AGORA2 Streptococcus mutans 24: Urea cycle
Organism: Streptococcus mutans 24
8 reactions and 7 genes.

1. N-acetylglutamate synthase (ACGS), EC 2.3.1.1
   Acetyl-CoA + L-glutamate → N-acetyl-L-glutamate(2-) + Coenzyme A + proton  (cytosol)
   Genes: 857107.3.461_19_1.peg or 857107.3.461_19_1.peg

2. Acetylornithine deacetylase, reversible (ACODAr), EC 3.5.1.14, 3.5.1.16
   N(2)-acetyl-L-ornithine + Water ⇌ Acetate + Ornithine  (cytosol)
   Genes: 857107.3.459_8.peg

3. Glycine Amidinotransferase, Cytosolic (GLYAMDTRc), EC 2.1.4.1
   L-arginine + Glycine ⇌ guanidinoacetic acid + Ornithine  (cytosol)
   Genes: SMU99_RS06395

4. ornithine carbamoyltransferase (OCBT), EC 2.1.3.3
   Carbamoyl phosphate + Ornithine ⇌ L-citrulline + proton + hydrogenphosphate  (cytosol)
   Genes: 857107.3.1199_21.peg

5. Ornithine Decarboxylase (ORNDC), EC 4.1.1.17
   proton + Ornithine → Carbon dioxide + Putrescine  (cytosol)
   Genes: SMU99_RS05690 or WP_002308579.1

6. Spermidine Synthase (SPMS), EC 2.5.1.16
   S-Adenosylmethioninamine + Putrescine → 5-Methylthioadenosine + proton + Spermidine  (cytosol)

7. N-acetyl-g-glutamyl-phosphate reductase (AGPR), EC 1.2.1.38
   2-acetamido-5-oxopentanoate + Nicotinamide adenine dinucleotide phosphate + hydrogenphosphate ⇌ N-acetyl-L-gamma-glutamyl phosphate(3-) + proton + Nicotinamide adenine dinucleotide phosphate - reduced  (cytosol)
   Genes: 857107.3.460_5.peg

8. L-Glutamate 5-Semialdehyde Dehydratase (Spontaneous) (G5SADs)
   L-Glutamate 5-semialdehyde → 1-Pyrroline-5-carboxylate + Water + proton  (cytosol)